# Integrated stress response (ISR) signaling pathway - Calothrix sp. PCC 7507
KEGG pathway calo04156
Organism: Calothrix sp. PCC 7507 (Prokaryotes > Bacteria > Cyanobacteriota > Calothrix)
Projected from a reference pathway through KEGG orthologs, so not all of it need apply to this organism.
Class: Cellular Processes > Cell growth and death

Genes
  Cal7507_2139: ATP-binding region ATPase domain protein [K04079]
  Cal7507_R0025: tRNA-Met [K14230]
  Cal7507_R0029: tRNA-Met [K14230]
  Cal7507_R0049: tRNA-Met [K14230]
  Cal7507_R0072: tRNA-Met [K14230]
  Cal7507_0192: Chaperone protein dnaK [K04043]
  Cal7507_1852: Chaperone protein dnaK [K04043]
  Cal7507_2560: Chaperone protein dnaK [K04043]
  Cal7507_4996: Heat shock protein 70 [K04043]
  Cal7507_1101: 60 kDa chaperonin [K04077; EC 5.6.1.7]
  Cal7507_4824: 60 kDa chaperonin [K04077; EC 5.6.1.7]
